Pyrimidine metabolism in Catenulispora acidiphila (strain DSM 44928 / NRRL B-24433 / NBRC 102108 / JCM 14897)
Subsystem of Path2Models BMID000000141740, a genome-scale metabolic model of Catenulispora acidiphila (strain DSM 44928 / NRRL B-24433 / NBRC 102108 / JCM 14897). It holds 70 reactions and 89 genes.
The model assigns no subsystems; reactions are grouped by the KEGG pathway of their KEGG reaction, so a group may be only a fragment of its pathway. Arrows are two-way because the pipeline did not curate directions.

- UDP + ADP <-> ATP + UMP(2-) in the intracellular. ATP:UMP phosphotransferase (EC 2.7.4.14, 2.7.4.22, 2.7.4.25, 2.7.4.4), encoded by Caci_1531 or Caci_3061 or MetaCyc_GI6Z_1547_MONOMER or MetaCyc_GI6Z_3090_MONOMER. KEGG R00158.
- uracil + 5-phosphoribosyl diphosphate <-> diphosphate(3-) + UMP(2-) in the intracellular. UMP:diphosphate phospho-alpha-D-ribosyltransferase (EC 2.4.2.9), encoded by Caci_2400 or Caci_8568 or MetaCyc_GI6Z_8624_MONOMER or MetaCyc_GI6Z_2426_MONOMER. KEGG R00966.
- orotate + 5-phosphoribosyl diphosphate <-> diphosphate(3-) + orotidine 5'-phosphate(3-) in the intracellular. Orotidine-5'-phosphate:diphosphate phospho-alpha-D-ribosyl-transferase (EC 2.4.2.10), encoded by Caci_6143 or Caci_8390 or MetaCyc_GI6Z_6182_MONOMER or MetaCyc_GI6Z_8444_MONOMER. KEGG R01870.
- H(+) + orotidine 5'-phosphate(3-) <-> CO(2) + UMP(2-) in the intracellular. orotidine-5'-phosphate carboxy-lyase (UMP-forming) (EC 4.1.1.23), encoded by Caci_2407 or MetaCyc_GI6Z_2433_MONOMER. KEGG R00965.
- H(+) + ADP + UMP(2-) <-> uridine + ATP in the intracellular. ATP:uridine 5'-phosphotransferase (EC 2.7.1.48), encoded by Caci_6545 or MetaCyc_GI6Z_6585_MONOMER. KEGG R00964.
- 2 H(+) + UDP + UMP(2-) <-> UTP (3-) + uridine in the intracellular. UTP:uridine 5'-phosphotransferase (EC 2.7.1.48), encoded by Caci_6545. KEGG R00967.
- H(+) + uridine + GTP <-> H(+) + GDP(2-) + UMP(2-) in the intracellular. GTP:uridine 5'-phosphotransferase (EC 2.7.1.48), encoded by Caci_6545 or MetaCyc_GI6Z_6585_MONOMER. KEGG R00968.
- H(+) + cytidine + GTP <-> H(+) + GDP(2-) + CMP in the intracellular. GTP:cytidine 5'-phosphotransferase (EC 2.7.1.-, 2.7.1.48), encoded by Caci_6545. KEGG R00517.
- 2 H(+) + UMP(2-) + IDP <-> uridine + ITP(3-) in the intracellular. ITP:uridine 5'-phosphotransferase (EC 2.7.1.48), encoded by Caci_6545. KEGG R00970.
- 2 H(+) + CMP + IDP <-> cytidine + ITP(3-) in the intracellular. ITP:cytidine 5'-phosphotransferase (EC 2.7.1.48), encoded by Caci_6545. KEGG R00962.
- H(+) + CMP + ADP <-> ATP + cytidine in the intracellular. ATP:cytidine 5'-phosphotransferase (EC 2.7.1.-, 2.7.1.48, 2.7.1.76), encoded by Caci_6545. KEGG R00513.
- 2 H(+) + UDP + CMP <-> UTP (3-) + cytidine in the intracellular. UTP:cytidine 5'-phosphotransferase (EC 2.7.1.48), encoded by Caci_6545. KEGG R00516.
- H(+) + CMP + dADP <-> dATP + cytidine in the intracellular. dATP:cytidine 5'-phosphotransferase (EC 2.7.1.48), encoded by Caci_6545. KEGG R01548.
- 2 H(+) + CMP + dGDP <-> cytidine + dGTP(3-) in the intracellular. dGTP:cytidine 5'-phosphotransferase (EC 2.7.1.48), encoded by Caci_6545. KEGG R02091.
- 2 H(+) + dTDP + CMP <-> cytidine + dTTP(3-) in the intracellular. dTTP:cytidine 5'-phosphotransferase (EC 2.7.1.48), encoded by Caci_6545. KEGG R02096.
- 2 H(+) + CMP + dCDP <-> cytidine + dCTP(3-) in the intracellular. dCTP:cytidine 5'-phosphotransferase (EC 2.7.1.48), encoded by Caci_6545. KEGG R02371.
- 2 H(+) + CMP + dUDP <-> cytidine + dUTP(3-) in the intracellular. dUTP:cytidine 5'-phosphotransferase (EC 2.7.1.48), encoded by Caci_6545. KEGG R02372.
- H2O + CMP <-> cytidine + phosphate in the intracellular. Cytidine-5'-monophosphate phosphohydrolase (EC 3.1.3.1, 3.1.3.2, 3.1.3.5), encoded by Caci_0064. KEGG R00511.
- H(+) + H2O + cytidine <-> NH4(+) + uridine in the intracellular. Cytidine aminohydrolase (EC 3.5.4.5), encoded by Caci_0786 or MetaCyc_GI6Z_793_MONOMER. KEGG R01878.
- H(+) + H2O + CTP(3-) <-> UTP (3-) + NH4(+) in the intracellular. CTP aminohydrolase (EC 3.5.4.13), encoded by Caci_8794. KEGG R00568.
- 2 H(+) + CTP(3-) + ADP + phosphate <-> UTP (3-) + NH4(+) + ATP in the intracellular. UTP:ammonia ligase (ADP-forming) (EC 6.3.4.2), encoded by Caci_5411. KEGG R00571.
- H(+) + H2O + dCTP(3-) <-> NH4(+) + dUTP(3-) in the intracellular. dCTP aminohydrolase (EC 3.5.4.13, 3.5.4.14), encoded by Caci_8794 or MetaCyc_GI6Z_8861_MONOMER. KEGG R02325.
- 2 H(+) + dUDP + UMP(2-) <-> uridine + dUTP(3-) in the intracellular. dUTP:uridine 5'-phosphotransferase (EC 2.7.1.48), encoded by Caci_6545. KEGG R02332.
- H2O + dUTP(3-) <-> H(+) + diphosphate(3-) + dUMP in the intracellular. dUTP nucleotidohydrolase (EC 3.6.1.19, 3.6.1.23), encoded by Caci_1637 or Caci_0194 or Caci_7551 or MetaCyc_GI6Z_1657_MONOMER. KEGG R02100.
- H(+) + (6R)-5,10-methylenetetrahydrofolate + dUMP + NADPH <-> dTMP + NADP(+) + (6S)-5,6,7,8-tetrahydrofolate in the intracellular. 5,10-methylenetetrahydrofolate,NADPH:dUMP C-methyltransferase (EC 2.1.1.148), encoded by Caci_7860 or MetaCyc_GI6Z_7911_MONOMER. KEGG R06613.
- (6R)-5,10-methylenetetrahydrofolate + dUMP <-> dTMP + dihydrofolate(2-) in the intracellular. 5,10-Methylenetetrahydrofolate:dUMP C-methyltransferase (EC 2.1.1.45), encoded by Caci_5812 or MetaCyc_GI6Z_5849_MONOMER. KEGG R02101.
- dTDP + ADP <-> dTMP + ATP in the intracellular. ATP:dTMP phosphotransferase (EC 2.7.4.12, 2.7.4.9), encoded by Caci_8399 or MetaCyc_GI6Z_8454_MONOMER. KEGG R02094.
- H2O + dTMP <-> thymidine + phosphate in the intracellular. Thymidylate 5'-phosphohydrolase (EC 3.1.3.35, 3.1.3.5), encoded by Caci_0064. KEGG R01569.
- H(+) + dTMP + ADP <-> ATP + thymidine in the intracellular. ATP:thymidine 5'-phosphotransferase (EC 2.7.1.21), encoded by Caci_0234 or MetaCyc_GI6Z_238_MONOMER. KEGG R01567.
- thymidine + phosphate <-> thymine + 2-deoxy-alpha-D-ribose 1-phosphate(2-) in the intracellular. thymidine:phosphate deoxy-alpha-D-ribosyltransferase (EC 2.4.2.2, 2.4.2.4), encoded by Caci_0787 or MetaCyc_GI6Z_794_MONOMER. KEGG R01570.
- 2'-deoxyuridine + phosphate <-> uracil + 2-deoxy-alpha-D-ribose 1-phosphate(2-) in the intracellular. deoxyuridine:orthophosphate 2-deoxy-D-ribosyltransferase (EC 2.4.2.1, 2.4.2.2, 2.4.2.23, 2.4.2.4), encoded by Caci_0804 or Caci_0787 or MetaCyc_GI6Z_794_MONOMER. KEGG R02484.
- H2O + pseudouridine 5'-phosphate(2-) <-> uracil + D-ribose 5-phosphate in the intracellular. uracil hydro-lyase (adding D-ribose 5-phosphate;pseudouridine-5'-phosphate-forming) (EC 3.2.-.-, 4.2.1.70), encoded by Caci_1754. KEGG R01055.
- H(+) + H2O + cytosine <-> NH4(+) + uracil in the intracellular. Cytosine aminohydrolase (EC 3.5.4.1), no gene assigned. KEGG R00974.
- H(+) + H2O + 2'-deoxycytidine <-> NH4(+) + 2'-deoxyuridine in the intracellular. Deoxycytidine aminohydrolase (EC 3.5.4.14, 3.5.4.5), encoded by Caci_0786. KEGG R02485.
- H(+) + dUMP + ADP <-> ATP + 2'-deoxyuridine in the intracellular. ATP:deoxyuridine 5'-phosphotransferase (EC 2.7.1.21, 2.7.1.76), encoded by Caci_0234 or MetaCyc_GI6Z_238_MONOMER. KEGG R02099.
- H(+) + H2O + dCMP(2-) <-> NH4(+) + dUMP in the intracellular. dCMP aminohydrolase (EC 3.5.4.12, 3.5.4.14), encoded by MetaCyc_GI6Z_2437_MONOMER or MetaCyc_GI6Z_3376_MONOMER or MetaCyc_GI6Z_3509_MONOMER or MetaCyc_GI6Z_8626_MONOMER. KEGG R01663.
- dUDP + ADP <-> dUMP + ATP in the intracellular. ATP:dUMP phosphotransferase (EC 2.7.4.14, 2.7.4.22, 2.7.4.25, 2.7.4.4, 2.7.4.9, 2.7.4.-), encoded by Caci_8399. KEGG R02098.
- uridine + phosphate <-> uracil + alpha-D-ribose 1-phosphate(2-) in the intracellular. Uridine:phosphate alpha-D-ribosyltransferase (EC 2.4.2.2, 2.4.2.3), no gene assigned. KEGG R01876.
- H(+) + thioredoxin disulfide + NADPH <-> thioredoxin + NADP(+) in the intracellular. NADPH:oxidized-thioredoxin oxidoreductase (EC 1.6.4.5, 1.8.1.9), encoded by Caci_6387 or Caci_6433 or Caci_9042 or MetaCyc_GI6Z_9112_MONOMER or MetaCyc_GI6Z_6473_MONOMER. KEGG R02016.
- thioredoxin + UDP <-> thioredoxin disulfide + H2O + dUDP in the intracellular. 2'-Deoxyuridine 5'-diphosphate:oxidized-thioredoxin 2'-oxidoreductase (EC 1.17.4.1), encoded by Caci_0537 or Caci_1817 or Caci_2041 or Caci_2042 or MetaCyc_GI6Z_1837_MONOMER or MetaCyc_GI6Z_2062_MONOMER or MetaCyc_GI6Z_2063_MONOMER. KEGG R02018.
- H(+) + ATP + dUDP <-> dUTP(3-) + ADP in the intracellular. ATP:dUDP phosphotransferase (EC 2.7.4.6), encoded by Caci_2331. KEGG R02331.
- thioredoxin + CDP <-> thioredoxin disulfide + H2O + dCDP in the intracellular. 2'-Deoxycytidine diphosphate:oxidized-thioredoxin 2'-oxidoreductase (EC 1.17.4.1), encoded by Caci_0537 or Caci_1817 or Caci_2041 or Caci_2042. KEGG R02024.
- 2 H(+) + dCDP + UMP(2-) <-> uridine + dCTP(3-) in the intracellular. dCTP:uridine 5'-phosphotransferase (EC 2.7.1.48), encoded by Caci_6545. KEGG R02327.
- H(+) + ATP + dCDP <-> dCTP(3-) + ADP in the intracellular. ATP:dCDP phosphotransferase (EC 2.7.4.6), encoded by Caci_2331 or MetaCyc_GI6Z_2357_MONOMER. KEGG R02326.
- diphosphate(3-) + DNA <-> dCTP(3-) + DNA in the intracellular. Deoxycytidine triphosphate:DNA deoxynucleotidyltransferase (DNA-directed) (EC 2.7.7.7), encoded by Caci_0002 or Caci_0866 or Caci_1509 or Caci_5677 or Caci_5926 or Caci_7073 or Caci_7110 or Caci_8400 or Caci_9029. KEGG R00377.
- diphosphate(3-) + DNA <-> dTTP(3-) + DNA in the intracellular. deoxythymidine triphosphate:DNA deoxynucleotidyltransferase (DNA-directed) (EC 2.7.7.7), encoded by Caci_0002 or Caci_0866 or Caci_1509 or Caci_5677 or Caci_5926 or Caci_7073 or Caci_7110 or Caci_8400 or Caci_9029. KEGG R00378.
- 2 H(+) + dTDP + UMP(2-) <-> uridine + dTTP(3-) in the intracellular. dTTP:uridine 5'-phosphotransferase (EC 2.7.1.48), encoded by Caci_6545. KEGG R02097.
- H(+) + dTDP + ATP <-> dTTP(3-) + ADP in the intracellular. ATP:dTDP phosphotransferase (EC 2.7.4.6), encoded by Caci_2331 or MetaCyc_GI6Z_2357_MONOMER. KEGG R02093.
- H(+) + dADP + UMP(2-) <-> dATP + uridine in the intracellular. dATP:uridine 5'-phosphotransferase (EC 2.7.1.48), encoded by Caci_6545. KEGG R01549.
- 2 H(+) + dGDP + UMP(2-) <-> uridine + dGTP(3-) in the intracellular. dGTP:uridine 5'-phosphotransferase (EC 2.7.1.48), encoded by Caci_6545. KEGG R01880.
- H2O + UMP(2-) <-> uridine + phosphate in the intracellular. Uridine 5'-monophosphate phosphohydrolase (EC 3.1.3.1, 3.1.3.2, 3.1.3.25, 3.1.3.31, 3.1.3.5, 3.1.4.16), encoded by Caci_0064. KEGG R00963.
- dCDP + ADP <-> dCMP(2-) + ATP in the intracellular. ATP:dCMP phosphotransferase (EC 2.7.4.14, 2.7.4.25, 2.7.4.-), encoded by Caci_3061 or MetaCyc_GI6Z_3090_MONOMER. KEGG R01665.
- H2O + dCMP(2-) <-> 2'-deoxycytidine + phosphate in the intracellular. 2'-Deoxycytidine 5'-monophosphate phosphohydrolase (EC 3.1.3.-, 3.1.3.5), encoded by Caci_0064. KEGG R01664.
- H2O + dCDP <-> H(+) + dCMP(2-) + phosphate in the intracellular. dCDP nucleotidohydrolase (EC 3.6.1.12, 3.6.1.15, 3.6.1.19, 3.6.1.6, 3.6.1.9), encoded by Caci_3061. KEGG R01667.
- diphosphate(3-) + A 3'-phosphopolynucleotide <-> UTP (3-) + A 3'-phosphopolynucleotide in the intracellular. UTP:RNA uridylyltransferase (EC 2.7.7.48, 2.7.7.52, 2.7.7.6), encoded by Caci_0917 or Caci_0918 or Caci_0964 or Caci_5344. KEGG R00443.
- UDP + A 3'-phosphopolynucleotide <-> A 3'-phosphopolynucleotide + phosphate in the intracellular. polyribonucleotide:phosphate uridylyltransferase (EC 2.7.7.8), encoded by Caci_7876. KEGG R00438.
- A 3'-phosphopolynucleotide + CTP(3-) <-> diphosphate(3-) + A 3'-phosphopolynucleotide in the intracellular. CTP:RNA cytidylyltransferase (DNA-directed) (EC 2.7.7.48, 2.7.7.6), encoded by Caci_0917 or Caci_0918 or Caci_0964 or Caci_5344. KEGG R00442.
- CDP + A 3'-phosphopolynucleotide <-> A 3'-phosphopolynucleotide + phosphate in the intracellular. polyribonucleotide:phosphate cytidylyltransferase (EC 2.7.7.8), encoded by Caci_7876. KEGG R00440.
- H(+) + diphosphate(3-) + UMP(2-) <-> UTP (3-) + H2O in the intracellular. Uridine triphosphate pyrophosphohydrolase (EC 3.1.3.31, 3.1.4.1, 3.6.1.19, 3.6.1.23, 3.6.1.8, 3.6.1.9), encoded by Caci_0194 or Caci_7551. KEGG R00662.
- H(+) + UDP + ATP <-> UTP (3-) + ADP in the intracellular. ATP:UDP phosphotransferase (EC 2.7.4.6), encoded by Caci_2331 or MetaCyc_GI6Z_2357_MONOMER. KEGG R00156.
- 2 H(+) + CTP(3-) + ADP + L-glutamate + phosphate <-> UTP (3-) + H2O + ATP + L-glutamine zwitterion in the intracellular. UTP:L-glutamine amido-ligase (ADP-forming) (EC 6.3.4.2), encoded by Caci_5411 or MetaCyc_GI6Z_5441_MONOMER. KEGG R00573.
- H2O + 2 ATP + L-glutamine zwitterion + bicarbonate <-> 2 H(+) + carbamoyl phosphate(2-) + 2 ADP + L-glutamate + phosphate in the intracellular. hydrogen-carbonate:L-glutamine amido-ligase (ADP-forming, carbamate-phosphorylating) (EC 6.3.5.5), encoded by Caci_2404 or Caci_2405 or MetaCyc_GI6Z_166_MONOMER or MetaCyc_GI6Z_816_MONOMER or MetaCyc_GI6Z_1105_MONOMER or MetaCyc_GI6Z_2430_MONOMER or MetaCyc_GI6Z_2431_MONOMER or MetaCyc_GI6Z_3568_MONOMER or MetaCyc_GI6Z_3790_MONOMER or MetaCyc_GI6Z_4476_MONOMER or MetaCyc_GI6Z_6407_MONOMER or MetaCyc_GI6Z_6540_MONOMER. KEGG R00575.
- H(+) + N-carbamoyl-L-aspartate(2-) + phosphate <-> carbamoyl phosphate(2-) + L-aspartate(1-) in the intracellular. carbamoyl-phosphate:L-aspartate carbamoyltransferase (EC 2.1.3.2), encoded by Caci_2401 or MetaCyc_GI6Z_2427_MONOMER. KEGG R01397.
- orotate + succinate(2-) <-> (S)-dihydroorotate + fumarate(2-) in the intracellular. (S)-dihydroorotate:fumarate oxidoreductase (EC 1.3.98.1), encoded by Caci_2406 or MetaCyc_GI6Z_2432_MONOMER. KEGG R01867.
- H2O + (S)-dihydroorotate <-> H(+) + N-carbamoyl-L-aspartate(2-) in the intracellular. (S)-dihydroorotate amidohydrolase (EC 3.5.2.3), encoded by Caci_2402 or MetaCyc_GI6Z_2428_MONOMER. KEGG R01993.
- orotate + a quinol <-> a quinone + (S)-dihydroorotate in the intracellular. (S)-dihydroorotate:quinone oxidoreductase (EC 1.3.5.2), encoded by Caci_2406. KEGG R01868.
- H(+) + NADH(2-) + orotate <-> (S)-dihydroorotate + NAD(+) in the intracellular. (S)-dihydroorotate:NAD+ oxidoreductase (EC 1.3.1.14, 1.3.3.2, 1.3.99.11), encoded by Caci_2406. KEGG R01869.
- H(+) + CDP + ATP <-> CTP(3-) + ADP in the intracellular. ATP:CDP phosphotransferase (EC 2.7.4.3, 2.7.4.6), encoded by Caci_2331 or MetaCyc_GI6Z_2357_MONOMER. KEGG R00570.
- H2O + CTP(3-) <-> H(+) + CDP + phosphate in the intracellular. CTP phosphohydrolase (EC 3.1.3.2, 3.1.3.8, 3.1.4.16, 3.1.4.37, 3.6.1.15, 3.6.1.28, 3.6.1.3, 3.6.1.5, 3.6.1.6, 3.6.1.9, 3.6.3.44, 3.6.4.1, 3.6.4.12, 3.6.4.13, 3.6.4.2, 3.6.4.8, 3.6.4.9), no gene assigned. KEGG R00569.
- CDP + ADP <-> ATP + CMP in the intracellular. ATP:CMP phosphotransferase (EC 2.7.4.14, 2.7.4.25, 2.7.4.3), encoded by Caci_3061 or MetaCyc_GI6Z_3090_MONOMER. KEGG R00512.

Genes: Caci_0537, Caci_1817, Caci_2041, Caci_2042, MetaCyc_GI6Z_1837_MONOMER, MetaCyc_GI6Z_2062_MONOMER, MetaCyc_GI6Z_2063_MONOMER, Caci_1531, Caci_3061, MetaCyc_GI6Z_1547_MONOMER, MetaCyc_GI6Z_3090_MONOMER, Caci_7860, MetaCyc_GI6Z_7911_MONOMER, Caci_2404, Caci_2405, MetaCyc_GI6Z_166_MONOMER, MetaCyc_GI6Z_816_MONOMER, MetaCyc_GI6Z_1105_MONOMER, MetaCyc_GI6Z_2430_MONOMER, MetaCyc_GI6Z_2431_MONOMER, MetaCyc_GI6Z_3568_MONOMER, MetaCyc_GI6Z_3790_MONOMER, MetaCyc_GI6Z_4476_MONOMER, MetaCyc_GI6Z_6407_MONOMER, MetaCyc_GI6Z_6540_MONOMER, Caci_2401, MetaCyc_GI6Z_2427_MONOMER, Caci_2402, MetaCyc_GI6Z_2428_MONOMER, Caci_2406, MetaCyc_GI6Z_2432_MONOMER, Caci_6143, Caci_8390, MetaCyc_GI6Z_6182_MONOMER, MetaCyc_GI6Z_8444_MONOMER, Caci_7876, Caci_0917, Caci_0918, Caci_0964, Caci_5344, Caci_2331, MetaCyc_GI6Z_2357_MONOMER, Caci_8794, Caci_5411, MetaCyc_GI6Z_5441_MONOMER, Caci_2400, Caci_8568, MetaCyc_GI6Z_8624_MONOMER, MetaCyc_GI6Z_2426_MONOMER, Caci_6545, MetaCyc_GI6Z_6585_MONOMER, Caci_0064, Caci_0786, MetaCyc_GI6Z_793_MONOMER, Caci_6387, Caci_6433, Caci_9042, MetaCyc_GI6Z_9112_MONOMER, MetaCyc_GI6Z_6473_MONOMER, MetaCyc_GI6Z_8861_MONOMER, Caci_0002, Caci_0866, Caci_1509, Caci_5677, Caci_5926, Caci_7073, Caci_7110, Caci_8400, Caci_9029, Caci_1637, Caci_0194, Caci_7551, MetaCyc_GI6Z_1657_MONOMER, Caci_8399, Caci_0234, MetaCyc_GI6Z_238_MONOMER, Caci_0804, Caci_0787, MetaCyc_GI6Z_794_MONOMER, Caci_5812, MetaCyc_GI6Z_5849_MONOMER, MetaCyc_GI6Z_8454_MONOMER, Caci_2407, MetaCyc_GI6Z_2433_MONOMER, Caci_1754, MetaCyc_GI6Z_2437_MONOMER, MetaCyc_GI6Z_3376_MONOMER, MetaCyc_GI6Z_3509_MONOMER, MetaCyc_GI6Z_8626_MONOMER